Folate Metabolism in an organism or community that the file does not name
Subsystem of iHN637_Glucose (FrekMown/chemocobra), a genome-scale metabolic model of an organism or community that the file does not name. It holds 7 reactions and 12 genes.
The model file names no subsystems; reactions are grouped by the subsystem or pathway that their identifiers have in BiGG, VMH, KEGG or MetaCyc, so a group may be only a fragment of its pathway.

1. Folate reductase, EC 1.5.1.3
   Folate + NADPH → 7,8-Dihydrofolate + NADP+  (cytosol)
   Genes: CLJU_RS12050

2. Formate-tetrahydrofolate ligase, EC 6.3.4.3
   ATP + Formate + 5,6,7,8-Tetrahydrofolate → 10-Formyltetrahydrofolate + ADP + Phosphate  (cytosol)
   Genes: CLJU_RS18540

3. Methenyltetrahydrofolate cyclohydrolase, EC 1.5.1.15, 3.5.4.9
   H2O + 5,10-Methenyltetrahydrofolate ⇌ 10-Formyltetrahydrofolate + H+  (cytosol)
   Genes: CLJU_RS18530 or CLJU_RS18535

4. Glycine Cleavage System, EC 1.4.4.2, 1.8.1.4, 2.1.2.10
   Glycine + NAD+ + 5,6,7,8-Tetrahydrofolate → CO2 + 5,10-Methylenetetrahydrofolate + NADH + Ammonium  (cytosol)
   Genes: (CLJU_RS11890 or CLJU_RS18485) and (CLJU_RS11880 and CLJU_RS11885) and CLJU_RS11895 and CLJU_RS18515

5. Methylenetetrahydrofolate dehydrogenase (NADP), EC 1.5.1.5
   5,10-Methylenetetrahydrofolate + NADP+ ⇌ 5,10-Methenyltetrahydrofolate + NADPH  (cytosol)
   Genes: CLJU_RS18530

6. 2-amino-4-hydroxy-6-hydroxymethyldihydropteridine diphosphokinase
   2 Amino 4 hydroxy 6 hydroxymethyl 7 8 dihydropteridine + ATP → 2 Amino 4 hydroxy 6 hydroxymethyl 7 8 dihydropteridine diphosphate + AMP + H+  (cytosol)
   Genes: CLJU_RS03130

7. TetrahydrofolateL glutamate gamma ligase  ADP forming, EC 6.3.2.17
   ATP + L-Glutamate + 5,6,7,8-Tetrahydrofolate ⇌ ADP + H+ + Phosphate + Tetrahydrofolyl Glu 2  (cytosol)
   Genes: CLJU_RS17100

Genes: CLJU_RS12050, CLJU_RS18540, CLJU_RS11890, CLJU_RS18485, CLJU_RS11880, CLJU_RS11885, CLJU_RS11895, CLJU_RS18515, CLJU_RS03130, CLJU_RS18530, CLJU_RS18535, CLJU_RS17100